Citrate cycle (TCA cycle) in Chlamydophila pneumoniae J138
Subsystem of Path2Models BMID000000141010, a genome-scale metabolic model of Chlamydophila pneumoniae J138. It holds 21 reactions and 20 genes.
The model assigns no subsystems; reactions are grouped by the KEGG pathway of their KEGG reaction, so a group may be only a fragment of its pathway. Arrows are two-way because the pipeline did not curate directions.

1. oxalosuccinate carboxy-lyase (2-oxoglutarate-forming), EC 1.1.1.41, 1.1.1.42, 4.1.1.-
   H(+) + oxalatosuccinate(3-) <=> CO(2) + 2-oxoglutarate  (intracellular)

2. R00621, EC 1.2.4.2
   2 H(+) + 2-oxoglutarate + Thiamine diphosphate <=> CO(2) + 3-Carboxy-1-hydroxypropyl-ThPP  (intracellular)
   Genes: CPj0378 or CPj0377 or CPj0527 or CPj0833

3. R03316, EC 1.2.4.2
   [Dihydrolipoyllysine-residue succinyltransferase] S-succinyldihydrolipoyllysine + Thiamine diphosphate <=> 3-Carboxy-1-hydroxypropyl-ThPP + Enzyme N6-(lipoyl)lysine  (intracellular)
   Genes: CPj0378 or CPj0377 or CPj0527 or CPj0833

4. R03270, EC 1.2.4.1
   H(+) + [Dihydrolipoyllysine-residue acetyltransferase] S-acetyldihydrolipoyllysine + Thiamine diphosphate <=> 2-Hydroxyethyl-ThPP + Enzyme N6-(lipoyl)lysine  (intracellular)
   Genes: CPj0304 or CPj0305 or CPj0306 or CPj0833

5. pyruvate:thiamin diphosphate acetaldehydetransferase (decarboxylating), EC 1.2.4.1, 2.2.1.6, 4.1.1.1
   H(+) + H(+) + pyruvate + Thiamine diphosphate <=> CO(2) + 2-Hydroxyethyl-ThPP  (intracellular)
   Genes: CPj0304 or CPj0305 or CPj0306 or CPj0833 or MetaCyc_GH8N_316_MONOMER

6. GTP:oxaloacetate carboxy-lyase (adding GTP;phosphoenolpyruvate-forming), EC 4.1.1.32
   H(+) + oxaloacetate + GTP <=> CO(2) + GDP(2-) + phosphoenolpyruvate  (intracellular)
   Genes: CPj0851 or MetaCyc_GH8N_879_MONOMER

7. ITP:oxaloacetate carboxy-lyase (adding ITP; phosphoenolpyruvate-forming), EC 4.1.1.32, 4.1.1.49
   H(+) + CO(2) + phosphoenolpyruvate + IDP <=> ITP(3-) + oxaloacetate  (intracellular)
   Genes: CPj0851

8. Succinate:CoA ligase (IDP-forming), EC 6.2.1.4
   H(+) + phosphate + IDP + succinyl-CoA(5-) <=> CoA + succinate(2-) + ITP(3-)  (intracellular)
   Genes: CPj0972 or CPj0973

9. Succinate:CoA ligase (ADP-forming), EC 6.2.1.4, 6.2.1.5
   ADP + phosphate + succinyl-CoA(5-) <=> CoA + succinate(2-) + ATP  (intracellular)
   Genes: CPj0972 or CPj0973

10. Succinate:CoA ligase (GDP-forming), EC 6.2.1.4
   H(+) + CoA + succinate(2-) + GTP <=> GDP(2-) + phosphate + succinyl-CoA(5-)  (intracellular)
   Genes: CPj0972 or CPj0973

11. succinyl-CoA:enzyme N6-(dihydrolipoyl)lysine S-succinyltransferase, EC 2.3.1.61
   dihydrolipoylprotein + succinyl-CoA(5-) <=> CoA + [Dihydrolipoyllysine-residue succinyltransferase] S-succinyldihydrolipoyllysine  (intracellular)
   Genes: CPj0377 or CPj0527 or CPj0378 or CPj0833

12. 2-oxoglutarate:ferredoxin oxidoreductase (decarboxylating), EC 1.2.7.3
   2 H(+) + CO(2) + 2 reduced ferredoxin + succinyl-CoA(5-) <=> CoA + 2 oxidized ferredoxin + 2-oxoglutarate  (intracellular)
   Genes: CPj0377 or CPj0378 or CPj0527 or CPj0833

13. pyruvate:ferredoxin 2-oxidoreductase (CoA-acetylating), EC 1.2.7.-, 1.2.7.1
   H(+) + CO(2) + reduced ferredoxin + acetyl-CoA(4-) <=> CoA + oxidized ferredoxin + pyruvate  (intracellular)
   Genes: CPj0304 or CPj0305 or CPj0306 or CPj0833

14. Succinate:ubiquinone oxidoreductase, EC 1.3.5.1
   succinate(2-) + Ubiquinone <=> Ubiquinol + fumarate(2-)  (intracellular)
   Genes: CPj0788 or CPj0789 or CPj0790

15. (S)-malate hydro-lyase (fumarate-forming), EC 4.2.1.2
   H2O + fumarate(2-) <=> (S)-malate  (intracellular)
   Genes: CPj1013 or MetaCyc_GH8N_1047_MONOMER

16. (S)-malate:NAD+ oxidoreductase, EC 1.1.1.299, 1.1.1.37, 1.1.1.38
   H(+) + NADH(2-) + oxaloacetate <=> NAD(+) + (S)-malate  (intracellular)
   Genes: CPj1028 or MetaCyc_GH8N_1063_MONOMER

17. enzyme N6-(dihydrolipoyl)lysine:NAD+ oxidoreductase, EC 1.8.1.4
   H(+) + NADH(2-) + Enzyme N6-(lipoyl)lysine <=> dihydrolipoylprotein + NAD(+)  (intracellular)
   Genes: CPj0833 or CPj0377 or CPj0378 or CPj0527 or CPj0033 or CPj0304 or CPj0305 or CPj0306

18. acetyl-CoA:enzyme N6-(dihydrolipoyl)lysine S-acetyltransferase, EC 2.3.1.12
   dihydrolipoylprotein + acetyl-CoA(4-) <=> CoA + [Dihydrolipoyllysine-residue acetyltransferase] S-acetyldihydrolipoyllysine  (intracellular)
   Genes: CPj0306 or CPj0304 or CPj0305 or CPj0833

19. ATP:oxaloacetate carboxy-lyase (transphosphorylating;phosphoenolpyruvate-forming), EC 4.1.1.49
   CO(2) + ADP + phosphoenolpyruvate <=> ATP + oxaloacetate  (intracellular)
   Genes: CPj0851

20. acetyl-CoA:oxaloacetate C-acetyltransferase (thioester-hydrolysing), EC 2.3.3.1, 2.3.3.3, 4.1.3.7
   H2O + acetyl-CoA(4-) + oxaloacetate <=> H(+) + CoA + citrate  (intracellular)

21. citrate hydro-lyase (cis-aconitate-forming), EC 4.2.1.3, 4.2.1.4
   H2O + cis-aconitate(3-) <=> citrate  (intracellular)

Genes: CPj0304, CPj0305, CPj0306, CPj0833, MetaCyc_GH8N_316_MONOMER, CPj0377, CPj0378, CPj0527, CPj0033, CPj0851, MetaCyc_GH8N_879_MONOMER, CPj0972, CPj0973, CPj1013, MetaCyc_GH8N_1047_MONOMER, CPj1028, MetaCyc_GH8N_1063_MONOMER, CPj0788, CPj0789, CPj0790